One subsystem of 1033739.3 (emmamglass/ProbioticsAndWomensHealth), a genome-scale metabolic model of Kurthia massiliensis: 11 reactions and 12 genes.
The model file names no subsystems; reactions are grouped by the subsystem or pathway that their identifiers have in BiGG, VMH, KEGG or MetaCyc, so a group may be only a fragment of its pathway.
The model names genes by KEGG entries, such as kur:ASO14_2502. These are probably homologs, not this organism's own genes.

- CTP + Ribitol 5-phosphate <=> CDP-ribitol + PPi in the cytosol. CTP:D-ribitol-5-phosphate cytidylyltransferase (EC 2.7.7.40), encoded by kur:ASO14_2502.
- D-Xylonolactone + H2O <=> D-Xylonate + H+ in the cytosol. D-Xylonolactone lactonohydrolase (EC 3.1.1.68), encoded by rgu:A4W93_11075.
- alpha-L-Arabinose <=> L-Ribulose in the cytosol. L-Arabinose aldose-ketose-isomerase (EC 5.3.1.4), encoded by cac:CA_C1342.
- ATP + L-Ribulose <=> L-ribulose-5-phosphate + ADP + H+ in the cytosol. ATP:L-ribulose 5-phosphotransferase (EC 2.7.1.16), encoded by bthv:CQJ30_02785.
- L-ribulose-5-phosphate <=> D-Xylulose5-phosphate in the cytosol. L-ribulose-5-phosphate 4-epimerase (EC 5.1.3.4), encoded by ceu:A7L45_04890.
- D-Lyxulose + ATP <=> D-Xylulose5-phosphate + ADP + H+ in the cytosol. Xylulokinase (EC 2.7.1.17), encoded by pmar:B0X71_04150.
- alpha-D-Xylose <=> D-Lyxulose in the cytosol. D-xylose aldose-ketose-isomerase (EC 5.3.1.5), encoded by meku:HUW50_20980.
- 2,5-Dioxopentanoate + H2O + NADP <=> NADPH + 2-Oxoglutarate + 2 H+ in the cytosol. 2,5-dioxopentanoate:NADP+ 5-oxidoreductase (EC 1.2.1.26, 1.2.1.3), encoded by kur:ASO14_2327 or say:TPY_1318 or sld:T261_0279.
- NADP + Ribitol 5-phosphate <=> NADPH + H+ + D-Ribulose5-phosphate in the cytosol. D-Ribitol-5-phosphate:NADP+ 2-oxidoreductase (EC 1.1.1.137, 1.1.1.405), encoded by kur:ASO14_2501.
- alpha-D-Ribulose + ATP <=> ADP + H+ + D-Ribulose5-phosphate in the cytosol. ATP:D-ribulose 5-phosphotransferase (EC 2.7.1.16), encoded by bthv:CQJ30_02785.
- D-Altronate + NAD <=> D-Tagaturonate + NADH + H+ in the cytosol. D-Altronate:NAD+ 3-oxidoreductase (EC 1.1.1.58), encoded by sbu:SpiBuddy_3010.

Genes: kur:ASO14_2502, pmar:B0X71_04150, ceu:A7L45_04890, rgu:A4W93_11075, cac:CA_C1342, meku:HUW50_20980, kur:ASO14_2327, say:TPY_1318, sld:T261_0279, kur:ASO14_2501, sbu:SpiBuddy_3010, bthv:CQJ30_02785

Subsystem: Pentose and glucuronate interconversions